Pathway: Taurine and hypotaurine metabolism - Rhodococcus sp. NyZ502
KEGG pathway rhny00430
Organism: Rhodococcus sp. NyZ502 (Prokaryotes > Bacteria > Actinomycetota > Rhodococcus)
Genes are placed on KEGG's reference pathway by orthology. The organism may not use every step.
Only part of this genome's gene assignments is listed here.
Class: Metabolism > Metabolism of other amino acids

[Reactions]
- Acetyl-CoA <=> Acetyl phosphate. Acetyl-CoA + Orthophosphate <=> CoA + Acetyl phosphate (R00230, EC 2.3.1.8). Catalysed by phosphate acetyltransferase: pta (ACBG85_07360).

[Modules complete in this genome]
- Phosphate acetyltransferase-acetate kinase pathway, acetyl-CoA => acetate (M00579)
